One subsystem of AGORA 1.03 Listeria monocytogenes FSL R2-561, a genome-scale metabolic model of Listeria monocytogenes FSL R2-561: 7 reactions and 9 genes.

1. D-alanine transaminase, EC 2.6.1.21
   2-Oxoglutarate + D-alanine <=> D-Glutamate + pyruvate  (cytosol)
   Genes: 393126.8.peg.1700

2. glutamate racemase, EC 5.1.1.3
   D-Glutamate <=> L-glutamate(1-)  (cytosol)
   Genes: 393126.8.peg.1252

3. Glutamine Synthetase, EC 6.3.1.2
   ATP + L-glutamate(1-) + Ammonium => ADP + L-glutamine + proton + hydrogenphosphate  (cytosol)
   Genes: 393126.8.peg.1374

4. L-Glutamate:NADP+ oxidoreductase (transaminating)
   2 L-glutamate(1-) + Nicotinamide adenine dinucleotide phosphate <=> 2-Oxoglutarate + L-glutamine + proton + Nicotinamide adenine dinucleotide phosphate - reduced  (cytosol)
   Genes: 393126.8.peg.1817 and 393126.8.peg.1818

5. glutamate dehydrogenase (NADP), EC 1.4.1.13, 1.4.1.3, 1.4.1.4
   L-glutamate(1-) + Water + Nicotinamide adenine dinucleotide phosphate <=> 2-Oxoglutarate + proton + Nicotinamide adenine dinucleotide phosphate - reduced + Ammonium  (cytosol)
   Genes: 393126.8.peg.573

6. glutamate synthase (NADPH), EC 1.4.1.13
   2-Oxoglutarate + L-glutamine + proton + Nicotinamide adenine dinucleotide phosphate - reduced => 2 L-glutamate(1-) + Nicotinamide adenine dinucleotide phosphate  (cytosol)
   Genes: 393126.8.peg.1818 and 393126.8.peg.1817

7. Glutamate Decarboxylase, EC 4.1.1.15
   L-glutamate(1-) + proton => 4-Aminobutanoate + carbon dioxide  (cytosol)
   Genes: 393126.8.peg.457 or 393126.8.peg.2520 or 393126.8.peg.2448

Subsystem: Glutamate metabolism